Valine, leucine and isoleucine degradation - Fusobacterium vincentii 3_1_27
KEGG pathway fnt00280
Organism: Fusobacterium vincentii 3_1_27 (Prokaryotes > Bacteria > Fusobacteriota > Fusobacterium)
The steps and any description are KEGG's general ones. This genome's genes are matched to them by orthology.
Only part of this genome's gene assignments is listed here.
Class: Metabolism > Amino acid metabolism

Reactions:
- (S)-2-Methylbutanoyl-CoA => 2-Methylbut-2-enoyl-CoA. (S)-2-Methylbutanoyl-CoA + Acceptor <=> 2-Methylbut-2-enoyl-CoA + Reduced acceptor (R03172, EC 1.3.8.1). Catalysed by butyryl-CoA dehydrogenase: HMPREF0405_00987.
- Acetyl-CoA <=> Acetoacetyl-CoA. 2 Acetyl-CoA <=> CoA + Acetoacetyl-CoA (R00238, EC 2.3.1.9). Catalysed by acetyl-CoA C-acetyltransferase: HMPREF0405_01215.
- 2-Methylpropanoyl-CoA => 2-Methylprop-2-enoyl-CoA. 2-Methylpropanoyl-CoA + Acceptor <=> 2-Methylprop-2-enoyl-CoA + Reduced acceptor (R02661, EC 1.3.8.1). Catalysed by butyryl-CoA dehydrogenase: HMPREF0405_00987.
- (S)-Methylmalonate semialdehyde => Methylmalonate. (S)-Methylmalonate semialdehyde + NAD+ + H2O <=> Methylmalonate + NADH + H+ (R03869, EC 1.2.1.3). Catalysed by aldehyde dehydrogenase (NAD+): HMPREF0405_01251.
